flavin biosynthesis I (bacteria and plants) in an organism or community that the file does not name
Subsystem of Clostridium_sp_M62 (aitorres2/Analysis-of-Metabolic-Interactions-in-a-Synthetic-Consortium-Including-Butyrogenic-Gut-Microbes), a genome-scale metabolic model of an organism or community that the file does not name. It holds 10 reactions and 5 genes.

1. GTP 7,8-8,9-dihydrolase (diphosphate-forming), EC 3.5.4.25
   3 H2O + GTP => PPi + 3 H+ + Formate + 2,5-Diamino-6-(5'-phosphoribosylamino)-4-pyrimidineone  (cytosol)
   Genes: contig_15_49725_50918

2. 2,5-Diamino-6-hydroxy-4-(5-phosphoribosylamino)-pyrimidine 2-aminohydrolase, EC 3.5.4.26
   H2O + H+ + 2,5-Diamino-6-(5'-phosphoribosylamino)-4-pyrimidineone => NH3 + 5-Amino-6--5-phosphoribosylaminouracil  (cytosol)
   Genes: contig_15_47985_49049

3. 5-amino-6-(5-phosphoribitylamino)uracil:NADP+ 1'-oxidoreductase, EC 1.1.1.193
   NADP + 5-Amino-6--5-phosphoribitylaminouracil <=> H+ + NADPH + 5-Amino-6--5-phosphoribosylaminouracil  (cytosol)
   Genes: contig_15_47985_49049

4. D-ribulose 5-phosphate formate-lyase (L-3,4-dihydroxybutan-2-one 4-phosphate-forming), EC 4.1.99.12
   D-Ribulose5-phosphate => H+ + Formate + 3-4-dihydroxy-2-butanone4-phosphate  (cytosol)
   Genes: contig_15_49725_50918

5. 5-amino-6-(D-ribitylamino)uracil butanedionetransferase, EC 2.5.1.78
   4--1-D-Ribitylamino-5-aminouracil + 3-4-dihydroxy-2-butanone4-phosphate <=> 2 H2O + Phosphate + H+ + 6-7-Dimethyl-8--1-D-ribityllumazine  (cytosol)
   Genes: contig_15_50931_51392

6. 6,7-Dimethyl-8-(1-D-ribityl)lumazine:6,7-dimethyl-8-(1-D-ribityl)lumazine 2,3-butanediyltransferase, EC 2.5.1.9
   H+ + 2 6-7-Dimethyl-8--1-D-ribityllumazine => Riboflavin + 4--1-D-Ribitylamino-5-aminouracil  (cytosol)
   Genes: contig_15_49070_49702

7. ATP:riboflavin 5'-phosphotransferase, EC 2.7.1.26
   Riboflavin + ATP => H+ + ADP + FMN  (cytosol)

8. ATP:FMN adenylyltransferase, EC 2.7.7.2
   ATP + FMN <=> PPi + FAD  (cytosol)

9. 2,5-diamino-6-ribitylamino-4(3H)-pyrimidinone 5'-phosphate deaminase, EC 3.5.4.26
   H2O + H+ + 2,5-diamino-6-ribitylamino-4(3H)-pyrimidinone 5'-phosphate => NH3 + 5-Amino-6--5-phosphoribitylaminouracil  (cytosol)
   Genes: contig_15_47985_49049

10. pyrimidine phosphatase, EC 3.1.3.104
   H2O + 5-Amino-6--5-phosphoribitylaminouracil => Phosphate + 4--1-D-Ribitylamino-5-aminouracil  (cytosol)
   Genes: contig_9_123193_122408

Genes: contig_15_49070_49702, contig_15_49725_50918, contig_15_47985_49049, contig_15_50931_51392, contig_9_123193_122408